One subsystem of Path2Models BMID000000141619, a genome-scale metabolic model of Amycolicicoccus subflavus (strain DSM 45089 / DQS3-9A1): 10 reactions and 31 genes.
The model assigns no subsystems; reactions are grouped by the KEGG pathway of their KEGG reaction, so a group may be only a fragment of its pathway. Arrows are two-way because the pipeline did not curate directions.

- H(+) + NADH(2-) + acetyl-CoA(4-) ⇌ CoA + acetaldehyde + NAD(+) in the intracellular. acetaldehyde:NAD+ oxidoreductase (CoA-acetylating) (EC 1.2.1.10), encoded by AS9A_0171 or AS9A_1019 or MetaCyc_GH9R_175_MONOMER or MetaCyc_GH9R_730_MONOMER or MetaCyc_GH9R_1010_MONOMER or MetaCyc_GH9R_1036_MONOMER or MetaCyc_GH9R_1440_MONOMER or MetaCyc_GH9R_2258_MONOMER or MetaCyc_GH9R_2299_MONOMER or MetaCyc_GH9R_2502_MONOMER or MetaCyc_GH9R_2545_MONOMER or MetaCyc_GH9R_2734_MONOMER or MetaCyc_GH9R_2750_MONOMER or MetaCyc_GH9R_2773_MONOMER or MetaCyc_GH9R_3039_MONOMER. KEGG R00228.
- pyruvate + acetaldehyde ⇌ 4-hydroxy-2-oxopentanoate in the intracellular. 4-hydroxy-2-oxopentanoate pyruvate-lyase (acetaldehyde-forming) (EC 4.1.3.39), encoded by AS9A_0172 or AS9A_1020 or MetaCyc_GH9R_176_MONOMER or MetaCyc_GH9R_1037_MONOMER. KEGG R00750.
- H(+) + NADH(2-) + biphenyl + dioxygen ⇌ (1S,2R)-3-phenylcyclohexa-3,5-diene-1,2-diol + NAD(+) in the intracellular. biphenyl,NADH2:oxygen oxidoreductase (2,3-hydroxylating) (EC 1.14.12.18), encoded by AS9A_0977 or AS9A_1008 or AS9A_2814 or AS9A_4288. KEGG R05263.
- H(+) + biphenyl + dioxygen + NADPH ⇌ (1S,2R)-3-phenylcyclohexa-3,5-diene-1,2-diol + NADP(+) in the intracellular. biphenyl,NADH:oxygen oxidoreductase (2,3-hydroxylating) (EC 1.14.12.18), encoded by AS9A_0977 or AS9A_1008 or AS9A_2814 or AS9A_4288. KEGG R05264.
- H(+) + NADH(2-) + biphenyl-2,3-diol ⇌ (1S,2R)-3-phenylcyclohexa-3,5-diene-1,2-diol + NAD(+) in the intracellular. cis-3-phenylcyclohexa-3,5-diene-1,2-diol:NAD+ oxidoreductase (EC 1.3.1.56), encoded by MetaCyc_GH9R_796_MONOMER or MetaCyc_GH9R_956_MONOMER or MetaCyc_GH9R_3471_MONOMER. KEGG R05239.
- H(+) + NADH(2-) + dioxygen + 4-chlorobiphenyl ⇌ (1S,2R)-3-(4-chlorophenyl)cyclohexa-3,5-diene-1,2-diol + NAD(+) in the intracellular. biphenyl,NADH:oxygen oxidoreductase (2,3-hydroxylating) (EC 1.14.12.18), encoded by AS9A_0977 or AS9A_1008 or AS9A_2814 or AS9A_4288. KEGG R05261.
- H(+) + dioxygen + NADPH + 4-chlorobiphenyl ⇌ NADP(+) + (1S,2R)-3-(4-chlorophenyl)cyclohexa-3,5-diene-1,2-diol in the intracellular. R05262 (EC 1.14.12.18), encoded by AS9A_0977 or AS9A_1008 or AS9A_2814 or AS9A_4288. KEGG R05262.
- H(+) + 2,6-Dioxo-6-phenylhexa-3-enoate ⇌ biphenyl-2,3-diol + dioxygen in the intracellular. Biphenyl-2,3-diol:oxygen 1,2-oxidoreductase (decyclizing) (EC 1.13.11.39), encoded by MetaCyc_GH9R_2891_MONOMER. KEGG R03462.
- (3E)-2-oxohex-3-enedioate ⇌ (3E)-2-oxohex-3-enedioate in the intracellular. R03966 (EC 5.3.2.-, 5.3.2.6), encoded by AS9A_1449 or MetaCyc_GH9R_1474_MONOMER or MetaCyc_GH9R_4013_MONOMER. KEGG R03966.
- H(+) + (3E)-2-oxohex-3-enedioate ⇌ CO(2) + 2-Hydroxy-2,4-pentadienoate in the intracellular. 4-Oxalocrotonate carboxy-lyase (EC 4.1.1.77), encoded by MetaCyc_GH9R_174_MONOMER. KEGG R02602.

Genes: AS9A_0172, AS9A_1020, MetaCyc_GH9R_176_MONOMER, MetaCyc_GH9R_1037_MONOMER, AS9A_1449, MetaCyc_GH9R_1474_MONOMER, MetaCyc_GH9R_4013_MONOMER, AS9A_0171, AS9A_1019, MetaCyc_GH9R_175_MONOMER, MetaCyc_GH9R_730_MONOMER, MetaCyc_GH9R_1010_MONOMER, MetaCyc_GH9R_1036_MONOMER, MetaCyc_GH9R_1440_MONOMER, MetaCyc_GH9R_2258_MONOMER, MetaCyc_GH9R_2299_MONOMER, MetaCyc_GH9R_2502_MONOMER, MetaCyc_GH9R_2545_MONOMER, MetaCyc_GH9R_2734_MONOMER, MetaCyc_GH9R_2750_MONOMER, MetaCyc_GH9R_2773_MONOMER, MetaCyc_GH9R_3039_MONOMER, AS9A_0977, AS9A_1008, AS9A_2814, AS9A_4288, MetaCyc_GH9R_796_MONOMER, MetaCyc_GH9R_956_MONOMER, MetaCyc_GH9R_3471_MONOMER, MetaCyc_GH9R_174_MONOMER, MetaCyc_GH9R_2891_MONOMER

Subsystem: Dioxin degradation